Glycolysis / Gluconeogenesis in Streptomyces avermitilis (strain ATCC 31267 / DSM 46492 / JCM 5070 / NCIMB 12804 / NRRL 8165 / MA-4680)
Subsystem of Path2Models BMID000000141877, a genome-scale metabolic model of Streptomyces avermitilis (strain ATCC 31267 / DSM 46492 / JCM 5070 / NCIMB 12804 / NRRL 8165 / MA-4680). It holds 48 reactions and 124 genes.
The model assigns no subsystems; reactions are grouped by the KEGG pathway of their KEGG reaction, so a group may be only a fragment of its pathway. Arrows are two-way because the pipeline did not curate directions.

1. D-fructose-1,6-bisphosphate D-glyceraldehyde-3-phosphate-lyase (glycerone-phosphate-forming) (MNXR2184_i), EC 4.1.2.13
   D-fructofuranose 1,6-bisphosphate(4-) ⇌ D-glyceraldehyde 3-phosphate + glycerone phosphate  (intracellular)
   Genes: fbaA or MetaCyc_GJU1_4575_MONOMER

2. D-glyceraldehyde-3-phosphate:NAD+ oxidoreductase (phosphorylating) (MNXR2549_i), EC 1.2.1.12, 1.2.1.13, 1.2.1.59
   H(+) + NADH(2-) + 3-phosphonato-D-glyceroyl phosphate(4-) ⇌ D-glyceraldehyde 3-phosphate + NAD(+) + phosphate  (intracellular)
   Genes: gap or gap

3. D-glyceraldehyde-3-phosphate aldose-ketose-isomerase (MNXR5115_i), EC 5.3.1.1
   glycerone phosphate ⇌ D-glyceraldehyde 3-phosphate  (intracellular)
   Genes: tpiA or MetaCyc_GJU1_6379_MONOMER

4. D-glyceraldehyde-3-phosphate:NADP+ oxidoreductase (phosphorylating) (MNXR2550_i), EC 1.2.1.13, 1.2.1.59
   H(+) + 3-phosphonato-D-glyceroyl phosphate(4-) + NADPH ⇌ NADP(+) + D-glyceraldehyde 3-phosphate + phosphate  (intracellular)
   Genes: gap or gap or MetaCyc_GJU1_3012_MONOMER or MetaCyc_GJU1_6377_MONOMER

5. D-glyceraldehyde-3-phosphate:ferredoxin oxidoreductase (MNXR8399_i), EC 1.2.7.5, 1.2.7.6
   2 H(+) + 3-phospho-D-glycerate + 2 reduced ferredoxin ⇌ 2 oxidized ferredoxin + H2O + D-glyceraldehyde 3-phosphate  (intracellular)

6. D-glyceraldehyde 3-phosphate:NADP+ oxidoreductase (MNXR6972_i), EC 1.2.1.9
   H2O + NADP(+) + D-glyceraldehyde 3-phosphate ⇌ 2 H(+) + 3-phospho-D-glycerate + NADPH  (intracellular)
   Genes: MetaCyc_GJU1_3012_MONOMER or MetaCyc_GJU1_6377_MONOMER

7. 2-Phospho-D-glycerate 2,3-phosphomutase (MNXR4195_i), EC 5.4.2.1, 5.4.2.4
   3-phospho-D-glycerate ⇌ 2-phospho-D-glycerate  (intracellular)
   Genes: SAVERM_RS09355 or SAVERM_RS10575 or SAVERM_RS18000 or SAVERM_RS20530 or SAVERM_RS27075 or SAVERM_RS28290 or SAVERM_RS30290 or MetaCyc_GJU1_3508_MONOMER or MetaCyc_GJU1_4009_MONOMER or MetaCyc_GJU1_4853_MONOMER or MetaCyc_GJU1_5555_MONOMER

8. 2-phospho-D-glycerate hydro-lyase (phosphoenolpyruvate-forming) (MNXR1898_i), EC 4.2.1.11
   H2O + phosphoenolpyruvate ⇌ 2-phospho-D-glycerate  (intracellular)
   Genes: eno or MetaCyc_GJU1_3559_MONOMER

9. ATP:3-phospho-D-glycerate 1-phosphotransferase (MNXR4189_i), EC 2.7.2.3
   3-phosphonato-D-glyceroyl phosphate(4-) + ADP ⇌ 3-phospho-D-glycerate + ATP  (intracellular)
   Genes: SAVERM_RS32395 or MetaCyc_GJU1_6378_MONOMER

10. pyruvate:ferredoxin 2-oxidoreductase (CoA-acetylating) (MNXR56605_i), EC 1.2.7.-, 1.2.7.1
   H(+) + CO(2) + reduced ferredoxin + acetyl-CoA(4-) ⇌ CoA + oxidized ferredoxin + pyruvate  (intracellular)
   Genes: SAVERM_RS17285 or pdhA or SAVERM_RS22560 or SAVERM_RS22565 or pdhA or SAVERM_RS22630 or SAVERM_RS22635 or aceE or aceE or lpdA or SAVERM_RS37730

11. pyruvate:thiamin diphosphate acetaldehydetransferase (decarboxylating) (MNXR59103_i), EC 1.2.4.1, 2.2.1.6, 4.1.1.1
   H(+) + H(+) + pyruvate + Thiamine diphosphate ⇌ CO(2) + 2-Hydroxyethyl-ThPP  (intracellular)
   Genes: pdhA or SAVERM_RS22560 or pdhA or SAVERM_RS22630 or aceE or aceE or SAVERM_RS09600 or ilvN or SAVERM_RS14240 or SAVERM_RS27285 or SAVERM_RS17285 or SAVERM_RS22565 or SAVERM_RS22635 or lpdA or SAVERM_RS37730 or MetaCyc_GJU1_961_MONOMER or MetaCyc_GJU1_2092_MONOMER or MetaCyc_GJU1_5879_MONOMER

12. R03270 (MNXR59470_i), EC 1.2.4.1
   H(+) + [Dihydrolipoyllysine-residue acetyltransferase] S-acetyldihydrolipoyllysine + Thiamine diphosphate ⇌ 2-Hydroxyethyl-ThPP + Enzyme N6-(lipoyl)lysine  (intracellular)
   Genes: pdhA or SAVERM_RS22560 or pdhA or SAVERM_RS22630 or aceE or aceE or SAVERM_RS17285 or SAVERM_RS22565 or SAVERM_RS22635 or lpdA or SAVERM_RS37730

13. enzyme N6-(dihydrolipoyl)lysine:NAD+ oxidoreductase (MNXR60456_i), EC 1.8.1.4
   H(+) + NADH(2-) + Enzyme N6-(lipoyl)lysine ⇌ dihydrolipoylprotein + NAD(+)  (intracellular)
   Genes: SAVERM_RS17285 or lpdA or SAVERM_RS37730 or SAVERM_RS15455 or SAVERM_RS25160 or SAVERM_RS25165 or sucB or pdhA or SAVERM_RS22560 or SAVERM_RS22565 or pdhA or SAVERM_RS22630 or SAVERM_RS22635 or aceE or aceE

14. acetyl-CoA:enzyme N6-(dihydrolipoyl)lysine S-acetyltransferase (MNXR15075_i), EC 2.3.1.12
   dihydrolipoylprotein + acetyl-CoA(4-) ⇌ CoA + [Dihydrolipoyllysine-residue acetyltransferase] S-acetyldihydrolipoyllysine  (intracellular)
   Genes: SAVERM_RS22565 or SAVERM_RS22635 or SAVERM_RS17285 or pdhA or SAVERM_RS22560 or pdhA or SAVERM_RS22630 or aceE or aceE or lpdA or SAVERM_RS37730

15. Acetaldehyde:NAD+ oxidoreductase (MNXR657_i), EC 1.17.1.4, 1.2.1.18, 1.2.1.19, 1.2.1.21, 1.2.1.22, 1.2.1.24, 1.2.1.28, 1.2.1.3, 1.2.1.31, 1.2.1.32, 1.2.1.36, 1.2.1.39, 1.2.1.41, 1.2.1.46, 1.2.1.47, 1.2.1.48, 1.2.1.5, 1.2.1.69, 1.2.1.8, 1.5.1.12
   H2O + acetaldehyde + NAD(+) ⇌ 2 H(+) + NADH(2-) + acetate  (intracellular)
   Genes: SAVERM_RS06420 or SAVERM_RS13450 or SAVERM_RS17320 or SAVERM_RS24010 or SAVERM_RS33890 or exaC or MetaCyc_GJU1_795_MONOMER or MetaCyc_GJU1_1194_MONOMER or MetaCyc_GJU1_1828_MONOMER or MetaCyc_GJU1_2295_MONOMER or MetaCyc_GJU1_2595_MONOMER or MetaCyc_GJU1_2626_MONOMER or MetaCyc_GJU1_3371_MONOMER or MetaCyc_GJU1_3372_MONOMER or MetaCyc_GJU1_3827_MONOMER or MetaCyc_GJU1_4704_MONOMER or MetaCyc_GJU1_5932_MONOMER or MetaCyc_GJU1_6470_MONOMER or MetaCyc_GJU1_6680_MONOMER or MetaCyc_GJU1_7273_MONOMER

16. Acetate:CoA ligase (AMP-forming) (MNXR453_i), EC 6.2.1.1
   diphosphate(3-) + AMP + acetyl-CoA(4-) ⇌ CoA + acetate + ATP  (intracellular)
   Genes: SAVERM_RS10685 or acs or MetaCyc_GJU1_2044_MONOMER or MetaCyc_GJU1_568_MONOMER or MetaCyc_GJU1_4652_MONOMER or MetaCyc_GJU1_7063_MONOMER

17. Acetaldehyde:NADP+ oxidoreductase (MNXR658_i), EC 1.2.1.3, 1.2.1.4, 1.2.1.5
   H2O + NADP(+) + acetaldehyde ⇌ 2 H(+) + acetate + NADPH  (intracellular)
   Genes: SAVERM_RS06420 or SAVERM_RS13450 or SAVERM_RS17320 or SAVERM_RS24010 or SAVERM_RS33890 or exaC

18. Acetate:CoA ligase (ADP-forming) (MNXR9724_i), EC 6.2.1.13
   CoA + acetate + ATP ⇌ acetyl-CoA(4-) + ADP + phosphate  (intracellular)
   Genes: SAVERM_RS10685 or acs or MetaCyc_GJU1_2044_MONOMER

19. ethanol:NAD+ oxidoreductase (MNXR648_i), EC 1.1.1.1, 1.1.1.6, 1.1.1.71, 1.1.1.78
   H(+) + NADH(2-) + acetaldehyde ⇌ ethanol + NAD(+)  (intracellular)
   Genes: SAVERM_RS06195 or SAVERM_RS07255 or SAVERM_RS07430 or SAVERM_RS19805 or SAVERM_RS27540 or SAVERM_RS30265 or SAVERM_RS36825 or MetaCyc_GJU1_1148_MONOMER or MetaCyc_GJU1_1364_MONOMER or MetaCyc_GJU1_1401_MONOMER or MetaCyc_GJU1_3862_MONOMER or MetaCyc_GJU1_5850_MONOMER or MetaCyc_GJU1_6529_MONOMER or MetaCyc_GJU1_6681_MONOMER or MetaCyc_GJU1_7046_MONOMER

20. Ethanol:NADP+ oxidoreductase (MNXR649_i), EC 1.1.1.1, 1.1.1.184, 1.1.1.191, 1.1.1.2, 1.1.1.21, 1.1.1.215, 1.1.1.263, 1.1.1.265, 1.1.1.283, 1.1.1.71, 1.1.1.72, 1.1.1.79, 1.1.1.91
   H(+) + NADPH + acetaldehyde ⇌ ethanol + NADP(+)  (intracellular)
   Genes: SAVERM_RS06195 or SAVERM_RS07255 or SAVERM_RS07430 or SAVERM_RS19805 or SAVERM_RS27540 or SAVERM_RS30265 or SAVERM_RS36825

21. ethanol:cytochrome c oxidoreductase (MNXR59803_i), EC 1.1.2.8
   2 H(+) + 2 ferrocytochrome c + acetaldehyde ⇌ 2 ferricytochrome c + ethanol  (intracellular)
   Genes: SAVERM_RS06195 or SAVERM_RS07255 or SAVERM_RS07430 or SAVERM_RS19805 or SAVERM_RS27540 or SAVERM_RS30265 or SAVERM_RS36825

22. ethanol:cytochrome c oxidoreductase (MNXR61040_i), EC 1.1.2.7
   2 H(+) + 2 a reduced cytochrome cL + acetaldehyde ⇌ ethanol + 2 Cytochrome cL  (intracellular)
   Genes: SAVERM_RS06195 or SAVERM_RS07255 or SAVERM_RS07430 or SAVERM_RS19805 or SAVERM_RS27540 or SAVERM_RS30265 or SAVERM_RS36825

23. (S)-Lactate:NAD+ oxidoreductase (MNXR3215_i), EC 1.1.1.27
   H(+) + NADH(2-) + pyruvate ⇌ (S)-lactate + NAD(+)  (intracellular)
   Genes: SAVERM_RS02185 or MetaCyc_GJU1_342_MONOMER

24. GTP:oxaloacetate carboxy-lyase (adding GTP;phosphoenolpyruvate-forming) (MNXR55831_i), EC 4.1.1.32
   H(+) + oxaloacetate + GTP ⇌ CO(2) + GDP(2-) + phosphoenolpyruvate  (intracellular)
   Genes: SAVERM_RS17015 or ppc or MetaCyc_GJU1_3593_MONOMER or MetaCyc_GJU1_3311_MONOMER

25. ITP:oxaloacetate carboxy-lyase (adding ITP; phosphoenolpyruvate-forming) (MNXR57656_i), EC 4.1.1.32, 4.1.1.49
   H(+) + CO(2) + phosphoenolpyruvate + IDP ⇌ ITP(3-) + oxaloacetate  (intracellular)
   Genes: SAVERM_RS17015 or ppc

26. ATP:oxaloacetate carboxy-lyase (transphosphorylating;phosphoenolpyruvate-forming) (MNXR4383_i), EC 4.1.1.49
   CO(2) + ADP + phosphoenolpyruvate ⇌ ATP + oxaloacetate  (intracellular)
   Genes: SAVERM_RS17015 or ppc or MetaCyc_GJU1_3593_MONOMER

27. ATP:pyruvate 2-O-phosphotransferase (MNXR4545_i), EC 2.7.1.40
   pyruvate + ATP ⇌ H(+) + ADP + phosphoenolpyruvate  (intracellular)
   Genes: pyk or pyk or ndk or MetaCyc_GJU1_2846_MONOMER or MetaCyc_GJU1_6297_MONOMER

28. ATP:D-fructose-6-phosphate 1-phosphotransferase (MNXR39694_i), EC 2.7.1.11
   H(+) + D-fructofuranose 1,6-bisphosphate(4-) + ADP ⇌ ATP + beta-D-fructofuranose 6-phosphate(2-)  (intracellular)
   Genes: SAVERM_RS14680 or SAVERM_RS31335 or SAVERM_RS36590 or glpX or MetaCyc_GJU1_2843_MONOMER or MetaCyc_GJU1_6163_MONOMER or MetaCyc_GJU1_7219_MONOMER

29. D-Fructose-1,6-bisphosphate 1-phosphohydrolase (MNXR39683_i), EC 3.1.3.11
   H2O + D-fructofuranose 1,6-bisphosphate(4-) ⇌ beta-D-fructofuranose 6-phosphate(2-) + phosphate  (intracellular)
   Genes: glpX or SAVERM_RS14680 or SAVERM_RS31335 or SAVERM_RS36590 or MetaCyc_GJU1_3072_MONOMER or MetaCyc_GJU1_3239_MONOMER

30. alpha-D-Glucose 6-phosphate ketol-isomerase (MNXR35757_i), EC 5.3.1.9
   beta-D-fructofuranose 6-phosphate(2-) ⇌ alpha-D-glucose 6-phosphate(2-)  (intracellular)
   Genes: pgi or pgi or MetaCyc_GJU1_1781_MONOMER or MetaCyc_GJU1_6383_MONOMER

31. Protein-N(pai)-phosphohistidine:sugar N(pai)-phosphotransferase (MNXR15133_i), EC 2.7.1.69
   2 H(+) + alpha-D-glucose 6-phosphate(2-) + Protein histidine ⇌ D-glucopyranose + Protein N(pi)-phospho-L-histidine  (intracellular)
   Genes: SAVERM_RS35825

32. Protein-N(pai)-phosphohistidine:sugar N(pai)-phosphotransferase (MNXR15929_i), EC 2.7.1.69
   2 H(+) + arbutin 6-phosphate + Protein histidine ⇌ hydroquinone O-beta-D-glucopyranoside + Protein N(pi)-phospho-L-histidine  (intracellular)
   Genes: SAVERM_RS35825

33. Protein-N(pai)-phosphohistidine:sugar N(pai)-phosphotransferase (MNXR59641_i), EC 2.7.1.69
   2 H(+) + salicin-6-phosphate + Protein histidine ⇌ salicin + Protein N(pi)-phospho-L-histidine  (intracellular)
   Genes: SAVERM_RS35825

34. alpha-D-Glucose 1-phosphate 1,6-phosphomutase (MNXR34277_i), EC 5.4.2.10, 5.4.2.2, 5.4.2.5, 5.4.2.6, 5.4.2.8
   alpha-D-glucose 6-phosphate(2-) ⇌ alpha-D-glucose 1-phosphate(2-)  (intracellular)
   Genes: pgm or MetaCyc_GJU1_5109_MONOMER or MetaCyc_GJU1_809_MONOMER

35. alpha-D-Glucose 6-phosphate ketol-isomerase (MNXR6501_i), EC 5.1.3.15, 5.3.1.9
   alpha-D-glucose 6-phosphate(2-) ⇌ beta-D-glucose 6-phosphate(2-)  (intracellular)
   Genes: pgi or pgi

36. D-glucose-6-phosphate aldose-ketose-isomerase (MNXR31472_i), EC 5.3.1.9
   beta-D-fructofuranose 6-phosphate(2-) ⇌ beta-D-glucose 6-phosphate(2-)  (intracellular)
   Genes: pgi or pgi or MetaCyc_GJU1_1781_MONOMER or MetaCyc_GJU1_6383_MONOMER

37. ATP:beta-D-glucose 6-phosphotransferase (MNXR5673_i), EC 2.7.1.1, 2.7.1.2
   H(+) + beta-D-glucose 6-phosphate(2-) + ADP ⇌ beta-D-glucose + ATP  (intracellular)
   Genes: SAVERM_RS07845 or SAVERM_RS10430 or SAVERM_RS20330 or SAVERM_RS31290 or ppgK or MetaCyc_GJU1_1421_MONOMER or MetaCyc_GJU1_6154_MONOMER

38. D-glucose 1-epimerase (MNXR6549_i), EC 5.1.3.3
   beta-D-glucose ⇌ alpha-D-glucose  (intracellular)
   Genes: SAVERM_RS29735 or SAVERM_RS29815 or MetaCyc_GJU1_5845_MONOMER or MetaCyc_GJU1_5861_MONOMER

39. ATP:alpha-D-glucose 6-phosphotransferase (MNXR14890_i), EC 2.7.1.1, 2.7.1.2
   H(+) + alpha-D-glucose 6-phosphate(2-) + ADP ⇌ ATP + alpha-D-glucose  (intracellular)
   Genes: SAVERM_RS07845 or SAVERM_RS10430 or SAVERM_RS20330 or SAVERM_RS31290 or ppgK

40. Polyphosphate:D-glucose 6-phosphotransferase (MNXR14977_i), EC 2.7.1.63
   an oligophosphate + alpha-D-glucose ⇌ an oligophosphate + alpha-D-glucose 6-phosphate(2-)  (intracellular)
   Genes: ppgK or SAVERM_RS07845 or SAVERM_RS10430 or SAVERM_RS20330 or SAVERM_RS31290

41. Polyphosphate:D-glucose 6-phosphotransferase (MNXR14975_i), EC 2.7.1.63
   beta-D-glucose + an oligophosphate ⇌ an oligophosphate + beta-D-glucose 6-phosphate(2-)  (intracellular)
   Genes: ppgK or SAVERM_RS07845 or SAVERM_RS10430 or SAVERM_RS20330 or SAVERM_RS31290

42. Arbutin 6-phosphate glucohydrolase (MNXR15930_i), EC 3.2.1.86
   H2O + arbutin 6-phosphate ⇌ hydroquinone + beta-D-glucose 6-phosphate(2-)  (intracellular)
   Genes: SAVERM_RS09260 or SAVERM_RS27775 or MetaCyc_GJU1_1765_MONOMER or MetaCyc_GJU1_5452_MONOMER

43. Salicin 6-phosphate glucohydrolase (MNXR54928_i), EC 3.2.1.86
   H2O + salicin-6-phosphate ⇌ salicyl alcohol + beta-D-glucose 6-phosphate(2-)  (intracellular)
   Genes: SAVERM_RS09260 or SAVERM_RS27775 or MetaCyc_GJU1_1765_MONOMER or MetaCyc_GJU1_5452_MONOMER

44. ADP:D-glucose 6-phosphotransferase (MNXR18585_i), EC 2.7.1.147
   H(+) + AMP + beta-D-glucose 6-phosphate(2-) ⇌ beta-D-glucose + ADP  (intracellular)
   Genes: SAVERM_RS07845 or SAVERM_RS10430 or ppgK or SAVERM_RS20330 or SAVERM_RS31290

45. alpha-D-Glucose 6-phosphate phosphohydrolase (MNXR14892_i), EC 3.1.3.9
   H2O + alpha-D-glucose 6-phosphate(2-) ⇌ phosphate + alpha-D-glucose  (intracellular)
   Genes: SAVERM_RS07845 or SAVERM_RS10430 or ppgK or SAVERM_RS20330 or SAVERM_RS31290

46. ADP:D-glucose 6-phosphotransferase (MNXR18584_i), EC 2.7.1.147
   H(+) + AMP + alpha-D-glucose 6-phosphate(2-) ⇌ ADP + alpha-D-glucose  (intracellular)
   Genes: SAVERM_RS07845 or SAVERM_RS10430 or ppgK or SAVERM_RS20330 or SAVERM_RS31290

47. ADP:D-fructose-6-phosphate 1-phosphotransferase (MNXR39702_i), EC 2.7.1.146
   H(+) + AMP + D-fructofuranose 1,6-bisphosphate(4-) ⇌ ADP + beta-D-fructofuranose 6-phosphate(2-)  (intracellular)
   Genes: SAVERM_RS14680 or glpX or SAVERM_RS31335 or SAVERM_RS36590

48. 3-phospho-D-glycerate 1,2-phosphomutase (MNXR1775_i), EC 5.4.2.1, 5.4.2.4
   H(+) + 2,3-bisphosphonato-D-glycerate(5-) ⇌ 3-phosphonato-D-glyceroyl phosphate(4-)  (intracellular)
   Genes: MetaCyc_GJU1_4009_MONOMER

Genes: fbaA, MetaCyc_GJU1_4575_MONOMER, SAVERM_RS06420, SAVERM_RS13450, SAVERM_RS17320, SAVERM_RS24010, SAVERM_RS33890, exaC, MetaCyc_GJU1_795_MONOMER, MetaCyc_GJU1_1194_MONOMER, MetaCyc_GJU1_1828_MONOMER, MetaCyc_GJU1_2295_MONOMER, MetaCyc_GJU1_2595_MONOMER, MetaCyc_GJU1_2626_MONOMER, MetaCyc_GJU1_3371_MONOMER, MetaCyc_GJU1_3372_MONOMER, MetaCyc_GJU1_3827_MONOMER, MetaCyc_GJU1_4704_MONOMER, MetaCyc_GJU1_5932_MONOMER, MetaCyc_GJU1_6470_MONOMER, MetaCyc_GJU1_6680_MONOMER, MetaCyc_GJU1_7273_MONOMER, SAVERM_RS06195, SAVERM_RS07255, SAVERM_RS07430, SAVERM_RS19805, SAVERM_RS27540, SAVERM_RS30265, SAVERM_RS36825, MetaCyc_GJU1_1148_MONOMER, MetaCyc_GJU1_1364_MONOMER, MetaCyc_GJU1_1401_MONOMER, MetaCyc_GJU1_3862_MONOMER, MetaCyc_GJU1_5850_MONOMER, MetaCyc_GJU1_6529_MONOMER, MetaCyc_GJU1_6681_MONOMER, MetaCyc_GJU1_7046_MONOMER, pdhA, SAVERM_RS22560, SAVERM_RS22630, aceE, SAVERM_RS09600, ilvN, SAVERM_RS14240, SAVERM_RS27285, SAVERM_RS17285, SAVERM_RS22565, SAVERM_RS22635, lpdA, SAVERM_RS37730, MetaCyc_GJU1_961_MONOMER, MetaCyc_GJU1_2092_MONOMER, MetaCyc_GJU1_5879_MONOMER, SAVERM_RS02185, MetaCyc_GJU1_342_MONOMER, pyk, ndk, MetaCyc_GJU1_2846_MONOMER, MetaCyc_GJU1_6297_MONOMER, eno, MetaCyc_GJU1_3559_MONOMER, SAVERM_RS09355, SAVERM_RS10575, SAVERM_RS18000, SAVERM_RS20530, SAVERM_RS27075, SAVERM_RS28290, SAVERM_RS30290, MetaCyc_GJU1_3508_MONOMER, MetaCyc_GJU1_4009_MONOMER, MetaCyc_GJU1_4853_MONOMER, MetaCyc_GJU1_5555_MONOMER, gap, tpiA, MetaCyc_GJU1_6379_MONOMER, SAVERM_RS14680, SAVERM_RS31335, SAVERM_RS36590, glpX, MetaCyc_GJU1_2843_MONOMER, MetaCyc_GJU1_6163_MONOMER, MetaCyc_GJU1_7219_MONOMER, MetaCyc_GJU1_3072_MONOMER, MetaCyc_GJU1_3239_MONOMER, SAVERM_RS35825, pgi, MetaCyc_GJU1_1781_MONOMER, MetaCyc_GJU1_6383_MONOMER, pgm, MetaCyc_GJU1_5109_MONOMER, MetaCyc_GJU1_809_MONOMER, SAVERM_RS07845, SAVERM_RS10430, SAVERM_RS20330, SAVERM_RS31290, ppgK, MetaCyc_GJU1_1421_MONOMER, MetaCyc_GJU1_6154_MONOMER, SAVERM_RS29735, SAVERM_RS29815, MetaCyc_GJU1_5845_MONOMER, MetaCyc_GJU1_5861_MONOMER, SAVERM_RS15455, SAVERM_RS25160, SAVERM_RS25165, sucB, SAVERM_RS32395, MetaCyc_GJU1_6378_MONOMER, SAVERM_RS09260, SAVERM_RS27775, MetaCyc_GJU1_1765_MONOMER, MetaCyc_GJU1_5452_MONOMER, SAVERM_RS17015, ppc, MetaCyc_GJU1_3593_MONOMER, MetaCyc_GJU1_3311_MONOMER, SAVERM_RS10685, acs, MetaCyc_GJU1_2044_MONOMER, MetaCyc_GJU1_568_MONOMER, MetaCyc_GJU1_4652_MONOMER, MetaCyc_GJU1_7063_MONOMER, MetaCyc_GJU1_3012_MONOMER, MetaCyc_GJU1_6377_MONOMER